Cardiolipin Biosynthesis CL(a-13:0/i-21:0/i-24:0/i-19:0)[rac] (SMP0483710)

Organism: Homo sapiens
Category: Metabolite Pathway / Metabolic

Description
Cardiolipin (CL) is an important component of the inner mitochondrial membrane where it constitutes about 20% of the total lipid composition. It is essential for the optimal function of numerous enzymes that are involved in mitochondrial energy metabolism (Wikipedia). Cardiolipin biosynthesis occurs mainly in the mitochondria, but there also exists an alternative synthesis route for CDP-diacylglycerol that takes place in the endoplasmic reticulum. This second route may supplement this pathway. All membrane-localized enzymes are coloured dark green in the image. First, dihydroxyacetone phosphate (or glycerone phosphate) from glycolysis is used by the cytosolic enzyme glycerol-3-phosphate dehydrogenase [NAD(+)] to synthesize sn-glycerol 3-phosphate. Second, the mitochondrial outer membrane enzyme glycerol-3-phosphate acyltransferase esterifies an acyl-group to the sn-1 position of sn-glycerol 3-phosphate to form 1-acyl-sn-glycerol 3-phosphate (lysophosphatidic acid or LPA). Third, the enzyme 1-acyl-sn-glycerol-3-phosphate acyltransferase converts LPA into phosphatidic acid (PA or 1,2-diacyl-sn-glycerol 3-phosphate) by esterifying an acyl-group to the sn-2 position of the glycerol backbone. PA is then transferred to the inner mitochondrial membrane to continue cardiolipin synthesis. Fourth, magnesium-dependent phosphatidate cytidylyltransferase catalyzes the conversion of PA into CDP-diacylglycerol. Fifth, CDP-diacylglycerol--glycerol-3-phosphate 3-phosphatidyltransferase synthesizes phosphatidylglycerophosphate (PGP). Sixth, phosphatidylglycerophosphatase and protein-tyrosine phosphatase dephosphorylates PGP to form phosphatidylglycerol (PG). Last, cardiolipin synthase catalyzes the synthesis of cardiolipin by transferring a phosphatidyl group from a second CDP-diacylglycerol to PG. It requires a divalent metal cation cofactor.

Reactions among these elements
1. Dihydroxyacetone phosphate + NADH => Glycerol 3-phosphate + NAD; catalysed by Glycerol-3-phosphate dehydrogenase [NAD(+)], cytoplasmic (GPD1)
2. Anteisotridecanoyl-CoA + Glycerol 3-phosphate => Coenzyme A + LysoPA(a-13:0/0:0); catalysed by Glycerol-3-phosphate acyltransferase (GPAM)
3. LysoPA(a-13:0/0:0) + Isoheneicosanoyl-CoA => PA(a-13:0/i-21:0) + Coenzyme A; catalysed by 1-Acyl-sn-glycerol-3-phosphate acyltransferase epsilon (AGPAT5)
4. Cytidine triphosphate + PA(a-13:0/i-21:0) => Pyrophosphate + CDP-DG(a-13:0/i-21:0); catalysed by Phosphatidate cytidylyltransferase 2 (CDS2)
5. CDP-DG(a-13:0/i-21:0) + Glycerol 3-phosphate => PGP(a-13:0/i-21:0) + Cytidine monophosphate; catalysed by CDP-diacylglycerol--glycerol-3-phosphate 3-phosphatidyltransferase, mitochondrial (PGS1)

Proteins
Glycerol-3-phosphate dehydrogenase [NAD(+)], cytoplasmic (GPD1, P21695); 1-Acyl-sn-glycerol-3-phosphate acyltransferase epsilon (AGPAT5, Q9NUQ2); Phosphatidate cytidylyltransferase 2 (CDS2, O95674); CDP-diacylglycerol--glycerol-3-phosphate 3-phosphatidyltransferase, mitochondrial (PGS1, Q32NB8); Phosphatidylglycerophosphatase and protein-tyrosine phosphatase 1 (PTPMT1, Q8WUK0); Cardiolipin synthase (CRLS1, Q9UJA2); Glycerol-3-phosphate acyltransferase

Genes in the diagram
GPAM

Metabolites
Anteisotridecanoyl-CoA; CDP-DG(a-13:0/i-21:0); CDP-DG(i-24:0/i-19:0); Coenzyme A; Cytidine monophosphate; Cytidine triphosphate; Dihydroxyacetone phosphate; Glycerol 3-phosphate; Hydrogen Ion; Isoheneicosanoyl-CoA; LysoPA(a-13:0/0:0); NAD; NADH; PA(a-13:0/i-21:0); PG(16:0/16:0); PGP(a-13:0/i-21:0); Phosphate; Pyrophosphate; Water

References
PMID 16678169, PMID 21173190, PMID 22409430, PMID 18238778, PMID 24549054, PMID 7772607, PMID 14702039, PMID 17974005